metacyc_16_0_correct_with_REVERSE (sthiele/pyasp): chlorinated phenols degradation
Organism: an organism or community that the file does not name
4 reactions.
The model file names no subsystems; reactions are grouped by the subsystem or pathway that their identifiers have in BiGG, VMH, KEGG or MetaCyc, so a group may be only a fragment of its pathway.

- 4-chlorophenol: C6H5OCl + oxygen: O2 + NADPH: C21H26N7O17P3 + H+: H → 4-chlorocatechol: C6H5O2Cl + H2O: H2O + NADP+: C21H25N7O17P3 in the CCO-CYTOSOL. rxn03741, no gene assigned.
- 2-chlorophenol: C6H5OCl + oxygen: O2 + NADPH: C21H26N7O17P3 + H+: H → 3-chlorocatechol: C6H5O2Cl + H2O: H2O + NADP+: C21H25N7O17P3 in the CCO-CYTOSOL. RXN-10127, no gene assigned.
- 3-chlorophenol: C6H5OCl + oxygen: O2 + NADPH: C21H26N7O17P3 + H+: H → 3-chlorocatechol: C6H5O2Cl + H2O: H2O + NADP+: C21H25N7O17P3 in the CCO-CYTOSOL. RXN-10128, no gene assigned.
- 3-chlorophenol: C6H5OCl + oxygen: O2 + NADPH: C21H26N7O17P3 + H+: H → 4-chlorocatechol: C6H5O2Cl + H2O: H2O + NADP+: C21H25N7O17P3 in the CCO-CYTOSOL. RXN-10129, no gene assigned.